One subsystem of 469616.30 (emmamglass/PATHGENN), a genome-scale metabolic model of Fusobacterium mortiferum ATCC 9817: 11 reactions and 15 genes.
The model file names no subsystems; reactions are grouped by the subsystem or pathway that their identifiers have in BiGG, VMH, KEGG or MetaCyc, so a group may be only a fragment of its pathway.
Identifiers like fpd:CTM68_09610 are KEGG genes, often of other species, which seem to stand in for this genome's matching genes.

1. 5-amino-6-(5-phosphoribitylamino)uracil phosphatase, EC 3.1.3.-, 3.1.3.104
   5-Amino-6--5-phosphoribitylaminouracil + H2O -> 4--1-D-Ribitylamino-5-aminouracil + Phosphate  (cytosol)
   Genes: fpd:CTM68_09610 or erm:EYR00_04730 or hmn:HM131_02740 or fpei:C4N17_02790 or erm:EYR00_08350 or bpum:BW16_05935 or sprn:S100390_v1c02950 or jar:G7057_10045

2. 5-amino-6-(D-ribitylamino)uracil butanedionetransferase, EC 2.5.1.78
   3-4-dihydroxy-2-butanone4-phosphate + 4--1-D-Ribitylamino-5-aminouracil -> 6-7-Dimethyl-8--1-D-ribityllumazine + 2 H2O + Phosphate + H+  (cytosol)
   Genes: fmo:C4N19_04600

3. 6,7-Dimethyl-8-(1-D-ribityl)lumazine:6,7-dimethyl-8-(1-D-ribityl), EC 2.5.1.9
   H+ + 2 6-7-Dimethyl-8--1-D-ribityllumazine -> Riboflavin + 4--1-D-Ribitylamino-5-aminouracil  (cytosol)
   Genes: fmo:C4N19_04610

4. ATP:riboflavin 5'-phosphotransferase, EC 2.7.1.26
   ATP + Riboflavin <-> ADP + FMN  (cytosol)
   Genes: fmo:C4N19_07895 or sbr:SY1_23010

5. Fmn Hydrolase, EC 3.1.3.-, 3.1.3.102, 3.1.3.2
   H2O + FMN -> Riboflavin + Phosphate + H+  (cytosol)
   Genes: erm:EYR00_04730 or erm:EYR00_08350

6. ATP:FMN adenylyltransferase, EC 2.7.7.2
   ATP + FMN -> PPi + FAD  (cytosol)
   Genes: fmo:C4N19_07895 or sbr:SY1_23010

7. 3,4-Dihydroxy-2-butanone 4-phosphate synthase, EC 4.1.99.12
   D-Ribulose5-phosphate -> Formate + H+ + 3-4-dihydroxy-2-butanone4-phosphate  (cytosol)
   Genes: fmo:C4N19_04615

8. GTP 7,8-8,9-dihydrolase (diphosphate-forming), EC 3.5.4.25
   3 H2O + GTP -> 2,5-Diamino-6-(5'-phosphoribosylamino)-4-pyrimidineone + PPi + Formate + 3 H+  (cytosol)
   Genes: fmo:C4N19_04615

9. 2,5-Diamino-6-hydroxy-4-(5-phosphoribosylamino)-pyrimidine 2-aminohydrolase, EC 3.5.4.26
   H2O + H+ + 2,5-Diamino-6-(5'-phosphoribosylamino)-4-pyrimidineone -> 5-Amino-6--5-phosphoribosylaminouracil + NH3  (cytosol)
   Genes: fmo:C4N19_04605

10. 5-Amino-6-(5-Phosphoribitylamino)Uracil:Nadp+ 1'-Oxidoreductase, EC 1.1.1.193
   NADP + 5-Amino-6--5-phosphoribitylaminouracil <-> NADPH + H+ + 5-Amino-6--5-phosphoribosylaminouracil  (cytosol)
   Genes: fmo:C4N19_04605

11. Fad Pyrophosphatase, EC 3.6.1.18, 3.6.1.9
   H2O + FAD -> AMP + FMN + 2 H+  (cytosol)
   Genes: nah:F5544_28270

Subsystem: Riboflavin metabolism